# Ubiquinone and other terpenoid-quinone biosynthesis - Corynebacterium pseudotuberculosis 258
KEGG pathway coe00130
Organism: Corynebacterium pseudotuberculosis 258 (Prokaryotes > Bacteria > Actinomycetota > Corynebacterium)
The steps and any description are KEGG's general ones. This genome's genes are matched to them by orthology.
Class: Metabolism > Metabolism of cofactors and vitamins

Menaquinone biosynthesis, chorismate (+ polyprenyl-PP) => menaquinol (module M00116, partly present)
1) Chorismate <=> Isochorismate (R01717, EC 5.4.4.2). Catalysed by isochorismate synthase: CP258_04685.
2) Isochorismate => 2-Succinyl-5-enolpyruvyl-6-hydroxy-3-cyclohexene-1-carboxylate. Isochorismate + 2-Oxoglutarate <=> 2-Succinyl-5-enolpyruvyl-6-hydroxy-3-cyclohexene-1-carboxylate + CO2 (R08165, EC 2.2.1.9). Catalysed by 2-succinyl-5-enolpyruvyl-6-hydroxy-3-cyclohexene-1-carboxylate synthase: CP258_01585.
3) 2-Succinyl-5-enolpyruvyl-6-hydroxy-3-cyclohexene-1-carboxylate => (1R,6R)-6-Hydroxy-2-succinylcyclohexa-2,4-diene-1-carboxylate. Reaction R08166. No gene is listed for this step.
4) (1R,6R)-6-Hydroxy-2-succinylcyclohexa-2,4-diene-1-carboxylate => 2-Succinylbenzoate. 2-Succinylbenzoate + H2O <=> (1R,6R)-6-Hydroxy-2-succinylcyclohexa-2,4-diene-1-carboxylate (R04031, EC 4.2.1.113). Catalysed by o-succinylbenzoate synthase: CP258_01580.
5) 2-Succinylbenzoate => 2-Succinylbenzoyl-CoA. ATP + 2-Succinylbenzoate + CoA <=> AMP + Diphosphate + 2-Succinylbenzoyl-CoA (R04030, EC 6.2.1.26). Catalysed by o-succinylbenzoate---CoA ligase: CP258_01565.
6) 2-Succinylbenzoyl-CoA <=> 1,4-Dihydroxy-2-naphthoyl-CoA. 2-Succinylbenzoyl-CoA <=> 1,4-Dihydroxy-2-naphthoyl-CoA + H2O (R07263, EC 4.1.3.36). Catalysed by naphthoate synthase: CP258_01570.
7) 1,4-Dihydroxy-2-naphthoyl-CoA => 1,4-Dihydroxy-2-naphthoate. Reaction R07262. No gene is listed for this step.
8) 1,4-Dihydroxy-2-naphthoate + all-trans-Polyprenyl diphosphate => Demethylmenaquinol. all-trans-Polyprenyl diphosphate + 1,4-Dihydroxy-2-naphthoate <=> Demethylmenaquinol + Diphosphate + CO2 (R10757, EC 2.5.1.74). Catalysed by 1,4-dihydroxy-2-naphthoate polyprenyltransferase: CP258_01560.
9) Demethylmenaquinol => Menaquinol. Demethylmenaquinol + S-Adenosyl-L-methionine <=> Menaquinol + S-Adenosyl-L-homocysteine (R09736, EC 2.1.1.163). Catalysed by demethylmenaquinone methyltransferase / 2-methoxy-6-polyprenyl-1,4-benzoquinol methylase: CP258_01600.

Further reactions
* 2-Methoxy-6-all-trans-polyprenyl-1,4-benzoquinol => 5-Methoxy-2-methyl-3-(all-trans-polyprenyl)benzene-1,4-diol. S-Adenosyl-L-methionine + 2-Methoxy-6-all-trans-polyprenyl-1,4-benzoquinol <=> S-Adenosyl-L-homocysteine + 5-Methoxy-2-methyl-3-(all-trans-polyprenyl)benzene-1,4-diol (R09737, EC 2.1.1.201). Catalysed by demethylmenaquinone methyltransferase / 2-methoxy-6-polyprenyl-1,4-benzoquinol methylase: CP258_01600.
* 2-Polyprenyl-6-methoxy-1,4-benzoquinone + S-Adenosyl-L-methionine <=> 2-Polyprenyl-3-methyl-6-methoxy-1,4-benzoquinone + S-Adenosyl-L-homocysteine (R08774). Catalysed by demethylmenaquinone methyltransferase / 2-methoxy-6-polyprenyl-1,4-benzoquinol methylase: CP258_01600.
